One subsystem of Lactobacillus ruminis strain UBA626 (Tjmoutinho/Lactobacillus), a genome-scale metabolic model of Ligilactobacillus ruminis: 6 reactions and 6 genes.
The model file names no subsystems; reactions are grouped by the subsystem or pathway that their identifiers have in BiGG, VMH, KEGG or MetaCyc, so a group may be only a fragment of its pathway.

- L-Arabinose <=> L-Ribulose in the cytosol. L-Arabinose aldose-ketose-isomerase (EC 5.3.1.4), encoded by 1623_._17_._peg_._1609.
- Xylose <=> D-Lyxulose in the cytosol. D-xylose aldose-ketose-isomerase (EC 5.3.1.5), encoded by 1623_._17_._peg_._384.
- UTP + Glucose-1-phosphate <=> PPi + UDP-glucose in the cytosol. UTP:alpha-D-glucose-1-phosphate uridylyltransferase (EC 2.7.7.9), encoded by 1623_._17_._peg_._242.
- H2O + Digalacturonate <=> 2 D-Galacturonate in the cytosol. rxn05122 (EC 3.2.1.67), encoded by 1623_._17_._peg_._531.
- L-ribulose-5-phosphate <=> L-Xylulose 5-phosphate in the cytosol. L-ribulose-5-phosphate 3-epimerase (EC 5.-.-.-, 5.1.3.1, 5.1.3.22), encoded by 1623_._17_._peg_._972.
- L-Xylulose 1-phosphate <=> Glycerone-phosphate + Glycolaldehyde in the cytosol. L-xylulose 1-phosphate glycolaldehyde-lyase (glycerone-phosphate-forming) (EC 4.1.2.19), encoded by 1623_._17_._peg_._121.

Subsystem: Pentose and glucuronate interconversions